Organism: Homo sapiens
Category: Metabolite Pathway / Metabolic

## Description
A triglyceride (TG, triacylglycerol, TAG, or triacylglyceride) is an ester derived from glycerol and three fatty acids. Triglycerides are the main constituents of body fat in humans and other animals, as well as vegetable fat. They are also present in the blood to enable the bidirectional transference of adipose fat and blood glucose from the liver, and are a major component of human skin oils. (Wikipedia) De novo biosynthesis of triglycerides is also known as the phosphatidic acid pathway, and it is mainly associated with the liver and adipose tissue. All membrane-localized enzymes are coloured dark green in the image. First, dihydroxyacetone phosphate (or glycerone phosphate) from glycolysis is used by the cytosolic enzyme glycerol-3-phosphate dehydrogenase [NAD(+)] to synthesize sn-glycerol 3-phosphate. Second, the mitochondrial outer membrane enzyme glycerol-3-phosphate acyltransferase esterifies an acyl-group to the sn-1 position of sn-glycerol 3-phosphate to form 1-acyl-sn-glycerol 3-phosphate (lysophosphatidic acid or LPA). The next three steps are localized to the endoplasmic reticulum membrane. The enzyme 1-acyl-sn-glycerol-3-phosphate acyltransferase converts LPA into phosphatidic acid (1,2-diacyl-sn-glycerol 3-phosphate) by esterifying an acyl-group to the sn-2 position of the glycerol backbone. Next, magnesium-dependent phosphatidate phosphatase catalyzes the conversion of phosphatidic acid into diacylglycerol. Last, the enzyme diacylglycerol O-acyltransferase synthesizes triacylglycerol from diacylglycerol and a fatty acyl-CoA.

## Reactions
1. NADH + Dihydroxyacetone phosphate + Hydrogen Ion => NAD + Glycerol 3-phosphate; catalyst: Glycerol-3-phosphate dehydrogenase [NAD(+)], cytoplasmic (GPD1)
2. Myristoleoyl-CoA + Glycerol 3-phosphate => Coenzyme A + LPA(14:1(9Z)/0:0); catalyst: Glycerol-3-phosphate acyltransferase 1, mitochondrial (GPAM)
3. LPA(14:1(9Z)/0:0) + Adrenoyl-CoA => Coenzyme A + PA(14:1(9Z)/22:4(7Z,10Z,13Z,16Z)); catalyst: 1-acyl-sn-glycerol-3-phosphate acyltransferase alpha (AGPAT1)
4. Water + PA(14:1(9Z)/22:4(7Z,10Z,13Z,16Z)) => DG(14:1(9Z)/22:4(7Z,10Z,13Z,16Z)/0:0) + Phosphate; catalyst: Phosphatidate phosphatase LPIN1 (LPIN1)
5. DG(14:1(9Z)/22:4(7Z,10Z,13Z,16Z)/0:0) + Palmitoleyl-CoA => Coenzyme A + TG(14:1(9Z)/22:4(7Z,10Z,13Z,16Z)/16:1(9Z)); catalyst: Diacylglycerol O-acyltransferase 1 (DGAT1)

## Linked pathways
Glycolysis via Dihydroxyacetone phosphate

## Proteins
Glycerol-3-phosphate acyltransferase 1, mitochondrial (GPAM, Q9HCL2); Glycerol-3-phosphate dehydrogenase [NAD(+)], cytoplasmic (GPD1, P21695); 1-acyl-sn-glycerol-3-phosphate acyltransferase alpha (AGPAT1, Q99943); Diacylglycerol O-acyltransferase 1 (DGAT1, O75907); Phosphatidate phosphatase LPIN1 (LPIN1, Q14693)

## Metabolites
Adrenoyl-CoA; Coenzyme A; DG(14:1(9Z)/22:4(7Z,10Z,13Z,16Z)/0:0); Dihydroxyacetone phosphate; Glycerol 3-phosphate; Hydrogen Ion; LPA(14:1(9Z)/0:0); Myristoleoyl-CoA; NAD; NADH; PA(14:1(9Z)/22:4(7Z,10Z,13Z,16Z)); Palmitoleyl-CoA; Phosphate; TG(14:1(9Z)/22:4(7Z,10Z,13Z,16Z)/16:1(9Z)); Water

## References
PMID 18238778, PMID 21873652, PMID 16214399, PMID 8944226, PMID 24549054, PMID 7772607, PMID 14702039, PMID 17974005

Pathway: De Novo Triacylglycerol Biosynthesis TG(14:1(9Z)/22:4(7Z,10Z,13Z,16Z)/16:1(9Z)) (SMP0021021, PW021896)